One subsystem of SRR9275248.asm1 (Gibbons-Lab/2021_microbiome_course_data), a genome-scale metabolic model of an organism or community that the file does not name: 3 reactions and 3 genes.
The model file names no subsystems; reactions are grouped by the subsystem or pathway that their identifiers have in BiGG, VMH, KEGG or MetaCyc, so a group may be only a fragment of its pathway.

- 4 Acetamidobutanoate + H2O → 4-Aminobutanoate + Acetate in the cytosol. 4 acetamidobutyrate deacetylase (EC 3.5.1.63), no gene assigned.
- Acetamide + H2O → Acetate + Ammonium in the cytosol. Amidase (EC 3.5.1.4), encoded by k141_31_336.
- Choline + Nicotinamide adenine dinucleotide → Betaine aldehyde + H+ + Nicotinamide adenine dinucleotide - reduced in the cytosol. Choline dehydrogenase (EC 1.1.1.1), encoded by k141_31_206 or k141_31_95.

Subsystem: Other Amino Acid Metabolism